Methane metabolism in Dehalobacter sp. CF
Subsystem of Path2Models BMID000000142800, a genome-scale metabolic model of Dehalobacter sp. CF. It holds 23 reactions and 30 genes.
The model assigns no subsystems; reactions are grouped by the KEGG pathway of their KEGG reaction, so a group may be only a fragment of its pathway. Arrows are two-way because the pipeline did not curate directions.

reaction | equation | compartment | EC | gene rule | PMID
D-fructose-1,6-bisphosphate D-glyceraldehyde-3-phosphate-lyase (glycerone-phosphate-forming) | D-fructofuranose 1,6-bisphosphate(4-) <-> D-glyceraldehyde 3-phosphate + glycerone phosphate | intracellular | 4.1.2.13 | DCF50_p2811 | -
ATP:D-fructose-6-phosphate 1-phosphotransferase | H(+) + D-fructofuranose 1,6-bisphosphate(4-) + ADP <-> ATP + beta-D-fructofuranose 6-phosphate(2-) | intracellular | 2.7.1.11 | DCF50_p872 or DCF50_p2899 | -
D-Fructose-1,6-bisphosphate 1-phosphohydrolase | H2O + D-fructofuranose 1,6-bisphosphate(4-) <-> beta-D-fructofuranose 6-phosphate(2-) + phosphate | intracellular | 3.1.3.11 | DCF50_p2899 or DCF50_p872 | -
3-Phosphoserine:2-oxoglutarate aminotransferase | 2-oxoglutarate + O-phospho-L-serine <-> 3-phospho-hydroxypyruvate + L-glutamate | intracellular | 2.6.1.52 | DCF50_p2040 | -
3-Phospho-D-glycerate:NAD+ 2-oxidoreductase | H(+) + NADH(2-) + 3-phospho-hydroxypyruvate <-> 3-phospho-D-glycerate + NAD(+) | intracellular | 1.1.1.95 | DCF50_p2039 or DCF50_p2120 | -
2-Phospho-D-glycerate 2,3-phosphomutase | 3-phospho-D-glycerate <-> 2-phospho-D-glycerate | intracellular | 5.4.2.1, 5.4.2.4 | DCF50_p2827 or DCF50_p801 | -
2-phospho-D-glycerate hydro-lyase (phosphoenolpyruvate-forming) | H2O + phosphoenolpyruvate <-> 2-phospho-D-glycerate | intracellular | 4.2.1.11 | DCF50_p2826 | -
D-Glycerate:NAD+ 2-oxidoreductase | H(+) + NADH(2-) + 3-hydroxypyruvate <-> D-glycerate + NAD(+) | intracellular | 1.1.1.26, 1.1.1.29, 1.1.1.79, 1.1.1.81 | DCF50_p1017 | -
Formate:NAD+ oxidoreductase | formate + NAD(+) <-> NADH(2-) + CO(2) | intracellular | 1.2.1.2 | DCF50_p924 or DCF50_p925 or DCF50_p927 | -
carbon-monoxide,water:ferredoxin oxidoreductase | CO(2) + reduced ferredoxin <-> oxidized ferredoxin + H2O + carbon monoxide(1+) | intracellular | 1.2.7.4 | DCF50_p290 | -
carbon monoxide dehydrogenase/acetyl-CoA synthase (CODH/ACS) | H(+) + acetyl-CoA(4-) + 5,6,7,8-tetrahydromethanopterin(3-) <-> CoA + 5-methyl-5,6,7,8-tetrahydromethanopterin + carbon monoxide(1+) | intracellular | 1.2.7.4, 1.2.99.2, 2.1.1.245, 2.3.1.-, 2.3.1.169 | DCF50_p286 or DCF50_p287 or DCF50_p290 or DCF50_p284 | -
5-Methyl-5,6,7,8-tetrahydromethanopterin:2-mercaptoethanesulfonate 2-methyltransferas | 5,6,7,8-tetrahydromethanopterin(3-) + methyl-CoM(1-) <-> 5-methyl-5,6,7,8-tetrahydromethanopterin + coenzyme M | intracellular | 2.1.1.86 | DCF50_p692 | -
pyruvate:ferredoxin 2-oxidoreductase (CoA-acetylating) | H(+) + CO(2) + reduced ferredoxin + acetyl-CoA(4-) <-> CoA + oxidized ferredoxin + pyruvate | intracellular | 1.2.7.-, 1.2.7.1 | DCF50_p216 or DCF50_p2284 or DCF50_p269 or DCF50_p2740 | -
ATP:pyruvate,water phosphotransferase | H2O + pyruvate + ATP <-> 2 H(+) + AMP + phosphoenolpyruvate + phosphate | intracellular | 2.7.9.2 | DCF50_p653 | -
Formylmethanofuran:(acceptor) oxidoreductase | 4 H(+) + methanofuranate(4-) + CO(2) + AH2 <-> N-formylmethanofuran(5-) + H2O + an oxidized electron acceptor | intracellular | 1.2.99.5 | DCF50_p2223 | -
R08060 | N-formylmethanofuran(5-) + H2O <-> methanofuranate(4-) + formate | intracellular | 1.2.99.5 | DCF50_p2223 | -
formate:NADP+ oxidoreductase | formate + NADP(+) <-> CO(2) + NADPH | intracellular | 1.2.1.2, 1.2.1.43 | DCF50_p924 or DCF50_p925 or DCF50_p927 | -
acetyl-CoA:phosphate acetyltransferase | CoA + acetyl phosphate(2-) <-> acetyl-CoA(4-) + phosphate | intracellular | 2.3.1.8 | DCF50_p1471 | -
Acetate:CoA ligase (AMP-forming) | diphosphate(3-) + AMP + acetyl-CoA(4-) <-> CoA + acetate + ATP | intracellular | 6.2.1.1 | DCF50_p435 or DCF50_p733 or DCF50_p976 | -
ATP:acetate phosphotransferase | acetyl phosphate(2-) + ADP <-> acetate + ATP | intracellular | 2.7.2.1, 2.7.2.15 | DCF50_p2165 | -
5,10-Methylenetetrahydrofolate:glycine hydroxymethyltransferase | (6R)-5,10-methylenetetrahydrofolate + H2O + glycine <-> L-serine + (6S)-5,6,7,8-tetrahydrofolate | intracellular | 2.1.2.1 | DCF50_p2888 | -
5,10-methylenetetrahydromethanopterin:glycine hydroxymethyltransferase | H2O + glycine + 5,10-methylenetetrahydromethanopterin(3-) <-> L-serine + 5,6,7,8-tetrahydromethanopterin(3-) | intracellular | 2.1.2.-, 2.1.2.1 | DCF50_p2888 | -
L-Serine:glyoxylate aminotransferase | L-serine + glyoxylate <-> glycine + 3-hydroxypyruvate | intracellular | 2.6.1.45 | DCF50_p2888 | -